One subsystem of Leptolyngbya_sp.O-77 (paromita98/RECONSTRUCTION-OF-GENOME-SCALE-METABOLIC-MODEL), a genome-scale metabolic model of an organism or community that the file does not name: 3 reactions and 2 genes.

- L-Glutamine + D-fructose-6-phosphate ⇌ L-Glutamate + D-Glucosamine phosphate in the cytosol. L-glutamine:D-fructose-6-phosphate isomerase (deaminating) (EC 2.6.1.16, 5.3.1.19), encoded by NZ_AP017367_1_1489362_1491260. KEGG R00768; MetaNetX MNXR106675.
- L-Glutamine + 6-O-phosphonato-beta-D-fructofuranose ⇌ L-Glutamate + D-Glucosamine phosphate in the cytosol. L-glutamine:D-fructose-6-phosphate isomerase (deaminating) (EC 2.6.1.16, 5.3.1.19), encoded by NZ_AP017367_1_1489362_1491260.
- D-Glucosamine1-phosphate ⇌ D-Glucosamine phosphate in the cytosol. D-Glucosamine 1-phosphate 1,6-phosphomutase (EC 5.4.2.10), encoded by NZ_AP017367_1_300004_301347. KEGG R02060; MetaNetX MNXR102526.

Genes: NZ_AP017367_1_1489362_1491260, NZ_AP017367_1_300004_301347

Subsystem: CMP-legionaminate biosynthesis I